AGORA2 Streptococcus pneumoniae GA58981: Fatty acid synthesis
Organism: Streptococcus pneumoniae GA58981
92 reactions and 3 genes.

- 10-methyl-undecanoyl-ACP + H+ + Malonyl-[acyl-carrier protein] => 12-methyl-3-oxo-tridecanoyl-ACP + acyl carrier protein + CO2 in the cytosol. 10-methyl-undecanoyl-ACPmalonyl-[acyl-carrier-protein] C-acyltransferase (decarboxylating) (EC 2.3.1.41), encoded by CN47_RS05930 and CN47_RS05955.
- 12-methyl-3-oxo-tridecanoyl-ACP + H+ + NADPH <=> 12-methyl-3-hydroxy-tridecanoyl-ACP + NADP+ in the cytosol. 12-methyl-3-oxo-tridecanoyl-ACPNADP+ oxidoreductase (EC 1.1.1.100), encoded by CN47_RS05950.
- 12-methyl-tridecanoyl-ACP + H+ + Malonyl-[acyl-carrier protein] => 14-methyl-3-oxo-pentadecanoyl-ACP + acyl carrier protein + CO2 in the cytosol. 12-methyl-tridecanoyl-ACPmalonyl-[acyl-carrier-protein] C-acyltransferase (decarboxylating) (EC 2.3.1.41), encoded by CN47_RS05930 and CN47_RS05955.
- 14-methyl-3-oxo-pentadecanoyl-ACP + H+ + NADPH <=> 14-methyl-3-hydroxy-pentadecanoyl-ACP + NADP+ in the cytosol. 14-methyl-3-oxo-pentadecanoyl-ACPNADP+ oxidoreductase (EC 1.1.1.100), encoded by CN47_RS05950.
- 2-methylpropionyl-ACP,isobutyryl-ACP + H+ + Malonyl-[acyl-carrier protein] => 4-methyl-3-oxo-pentanoyl-ACP + acyl carrier protein + CO2 in the cytosol. 2-methylpropionyl-ACPmalonyl-[acyl-carrier-protein] C-acyltransferase (decarboxylating) (EC 2.3.1.41), encoded by CN47_RS05955 and CN47_RS05930.
- 4-methyl-3-oxo-pentanoyl-ACP + H+ + NADPH <=> 4-methyl-3-hydroxy-pentanoyl-ACP + NADP+ in the cytosol. 4-methyl-3-oxo-pentanoyl-ACPNADP+ oxidoreductase (EC 1.1.1.100), encoded by CN47_RS05950.
- 3-methylbutanoyl-ACP,isovaleryl-ACP + H+ + Malonyl-[acyl-carrier protein] => 5-methyl-3-oxo-hexanoyl-ACP + acyl carrier protein + CO2 in the cytosol. 3-methylbutanoyl-ACPmalonyl-[acyl-carrier-protein] C-acyltransferase (decarboxylating) (EC 2.3.1.41), encoded by CN47_RS05955 and CN47_RS05930.
- 5-methyl-3-oxo-hexanoyl-ACP + H+ + NADPH <=> 5-methyl-3-hydroxy-hexanoyl-ACP + NADP+ in the cytosol. 5-methyl-3-oxo-hexanoyl-ACPNADP+ oxidoreductase (EC 1.1.1.100), encoded by CN47_RS05950.
- 5-methyl-3-hydroxy-hexanoyl-ACP => 5-methyl-trans-hex-2-enoyl-ACP + H2O in the cytosol. 5-methyl-3-hydroxy-hexanoyl-ACP hydro-lyase (EC 4.2.1.59), no gene assigned.
- 5-methyl-trans-hex-2-enoyl-ACP + H+ + NADPH => 5-methyl-hexanoyl-ACP + NADP+ in the cytosol. 5mthex2eACP[c][e]:nad[c]P+ oxidoreductase (A-specific) (EC 1.3.1.10), no gene assigned.
- 5-methyl-hexanoyl-ACP + H+ + Malonyl-[acyl-carrier protein] => 7-methyl-3-oxo-octanoyl-ACP + acyl carrier protein + CO2 in the cytosol. 5-methyl-hexanoyl-ACPmalonyl-[acyl-carrier-protein] C-acyltransferase (decarboxylating) (EC 2.3.1.41), encoded by CN47_RS05955 and CN47_RS05930.
- 7-methyl-3-oxo-octanoyl-ACP + H+ + NADPH <=> 7-methyl-3-hydroxy-octanoyl-ACP + NADP+ in the cytosol. 7-methyl-3-oxo-octanoyl-ACPNADP+ oxidoreductase (EC 1.1.1.100), encoded by CN47_RS05950.
- 7-methyl-3-hydroxy-octanoyl-ACP => 7-methyl-trans-oct-2-enoyl-ACP + H2O in the cytosol. 7-methyl-3-hydroxy-octanoyl-ACP hydro-lyase (EC 4.2.1.59), no gene assigned.
- 7-methyl-trans-oct-2-enoyl-ACP + H+ + NADPH => 7-methyl-octanoyl-ACP + NADP+ in the cytosol. 7mtoct2eACP[c][e]:nad[c]P+ oxidoreductase (A-specific) (EC 1.3.1.10), no gene assigned.
- 7-methyl-octanoyl-ACP + H+ + Malonyl-[acyl-carrier protein] => 9-methyl-3-oxo-decanoyl-ACP + acyl carrier protein + CO2 in the cytosol. 7-methyl-octanoyl-ACPmalonyl-[acyl-carrier-protein] C-acyltransferase (decarboxylating) (EC 2.3.1.41), encoded by CN47_RS05930 and CN47_RS05955.
- 9-methyl-3-oxo-decanoyl-ACP + H+ + NADPH <=> 9-methyl-3-hydroxy-decanoyl-ACP + NADP+ in the cytosol. 9-methyl-3-oxo-decanoyl-ACPNADP+ oxidoreductase (EC 1.1.1.100), encoded by CN47_RS05950.
- 9-methyl-3-hydroxy-decanoyl-ACP => 9-methyl-trans-dec-2-enoyl-ACP + H2O in the cytosol. 9-methyl-3-hydroxy-decanoyl-ACP hydro-lyase (EC 4.2.1.59), no gene assigned.
- 9-methyl-trans-dec-2-enoyl-ACP + H+ + NADH => 9-methyl-decanoyl-ACP + NAD+ in the cytosol. 9-methyl-trans-dec-2-enoyl-ACPNAD+ oxidoreductase (A-specific) (EC 1.3.1.9), no gene assigned.
- 9-methyl-decanoyl-ACP + H+ + Malonyl-[acyl-carrier protein] => 11-methyl-3-oxo-dodecanoyl-ACP + acyl carrier protein + CO2 in the cytosol. 9-methyl-decanoyl-ACPmalonyl-[acyl-carrier-protein] C-acyltransferase (decarboxylating) (EC 2.3.1.41), encoded by CN47_RS05955 and CN47_RS05930.
- 11-methyl-3-oxo-dodecanoyl-ACP + H+ + NADPH <=> 11-methyl-3-hydroxy-dodecanoyl-ACP + NADP+ in the cytosol. 11-methyl-3-oxo-dodecanoyl-ACPNADP+ oxidoreductase (EC 1.1.1.100), encoded by CN47_RS05950.
- 11-methyl-3-hydroxy-dodecanoyl-ACP => 11-methyl-trans-dodec-2-enoyl-ACP + H2O in the cytosol. 11-methyl-3-hydroxy-dodecanoyl-ACP hydro-lyase (EC 4.2.1.59), no gene assigned.
- 11-methyl-trans-dodec-2-enoyl-ACP + H+ + NADH => 11-methyl-dodecanoyl-ACP + NAD+ in the cytosol. 11-methyl-trans-dodec-2-enoyl-ACPNAD+ oxidoreductase (A-specific) (EC 1.3.1.9), no gene assigned.
- 11-methyl-dodecanoyl-ACP + H+ + Malonyl-[acyl-carrier protein] => 13-methyl-3-oxo-tetra-decanoyl-ACP + acyl carrier protein + CO2 in the cytosol. 11-methyl-dodecanoyl-ACPmalonyl-[acyl-carrier-protein] C-acyltransferase (decarboxylating) (EC 2.3.1.41), encoded by CN47_RS05930 and CN47_RS05955.
- 13-methyl-3-oxo-tetra-decanoyl-ACP + H+ + NADPH <=> 13-methyl-3-hydroxy-tetra-decanoyl-ACP + NADP+ in the cytosol. 13-methyl-3-oxo-tetra-decanoyl-ACPNADP+ oxidoreductase (EC 1.1.1.100), encoded by CN47_RS05950.
- 13-methyl-3-hydroxy-tetra-decanoyl-ACP => 13-methyl-trans-tetra-dec-2-enoyl-ACP + H2O in the cytosol. 13-methyl-3-hydroxy-tetra-decanoyl-ACP hydro-lyase (EC 4.2.1.59), no gene assigned.
- 13-methyl-trans-tetra-dec-2-enoyl-ACP + H+ + NADH => 13-methyl-tetra-decanoyl-ACP + NAD+ in the cytosol. 13-methyl-trans-tetra-dec-2-enoyl-ACPNAD+ oxidoreductase (A-specific) (EC 1.3.1.9), no gene assigned.
- 13-methyl-tetra-decanoyl-ACP + H+ + Malonyl-[acyl-carrier protein] => 15-methyl-3-oxo-hexa-decanoyl-ACP + acyl carrier protein + CO2 in the cytosol. 13-methyl-tetra-decanoyl-ACPmalonyl-[acyl-carrier-protein] C-acyltransferase (decarboxylating) (EC 2.3.1.41), encoded by CN47_RS05955 and CN47_RS05930.
- 15-methyl-3-oxo-hexa-decanoyl-ACP + H+ + NADPH <=> 15-methyl-3-hydroxy-hexa-decanoyl-ACP + NADP+ in the cytosol. 15-methyl-3-oxo-hexa-decanoyl-ACPNADP+ oxidoreductase (EC 1.1.1.100), encoded by CN47_RS05950.
- 15-methyl-3-hydroxy-hexa-decanoyl-ACP => 15-methyl-trans-hexa-dec-2-enoyl-ACP + H2O in the cytosol. 15-methyl-3-hydroxy-hexa-decanoyl-ACP hydro-lyase (EC 4.2.1.59), no gene assigned.
- 15-methyl-trans-hexa-dec-2-enoyl-ACP + H+ + NADPH => 15-methyl-hexa-decanoyl-ACP + NADP+ in the cytosol. 15mtpalm2eACP[c][e]:nad[c]P+ oxidoreductase (A-specific) (EC 1.3.1.10), no gene assigned.
- 2-methylbutanoyl-ACP,2-methylbutyryl-ACP + H+ + Malonyl-[acyl-carrier protein] => 4-methyl-3-oxo-hexanoyl-ACP + acyl carrier protein + CO2 in the cytosol. 4-methyl-3-oxo-hexanoyl-ACPmalonyl-[acyl-carrier-protein] C-acyltransferase (decarboxylating) (EC 2.3.1.41), encoded by CN47_RS05930 and CN47_RS05955.
- 4-methyl-3-oxo-hexanoyl-ACP + H+ + NADPH <=> 4-methyl-3-hydroxy-hexanoyl-ACP + NADP+ in the cytosol. 4-methyl-3-oxo-hexanoyl-ACPNADP+ oxidoreductase (EC 1.1.1.100), encoded by CN47_RS05950.
- 4-methyl-3-hydroxy-hexanoyl-ACP => 4-methyl-trans-hex-2-enoyl-ACP + H2O in the cytosol. 4-methyl-3-hydroxy-hexanoyl-ACP hydro-lyase (EC 4.2.1.59), no gene assigned.
- 4-methyl-trans-hex-2-enoyl-ACP + H+ + NADPH => 4-methyl-hexanoyl-ACP + NADP+ in the cytosol. 4mthex2eACP[c][e]:nad[c]P+ oxidoreductase (A-specific) (EC 1.3.1.10), no gene assigned.
- 4-methyl-hexanoyl-ACP + H+ + Malonyl-[acyl-carrier protein] => 6-methyl-3-oxo-octanoyl-ACP + acyl carrier protein + CO2 in the cytosol. 4-methyl-hexanoyl-ACPmalonyl-[acyl-carrier-protein] C-acyltransferase (decarboxylating) (EC 2.3.1.41), encoded by CN47_RS05955 and CN47_RS05930.
- 6-methyl-3-oxo-octanoyl-ACP + H+ + NADPH <=> 6-methyl-3-hydroxy-octanoyl-ACP + NADP+ in the cytosol. 6-methyl-3-oxo-octanoyl-ACPNADP+ oxidoreductase (EC 1.1.1.100), encoded by CN47_RS05950.
- 6-methyl-3-hydroxy-octanoyl-ACP => 6-methyl-trans-oct-2-enoyl-ACP + H2O in the cytosol. 6-methyl-3-hydroxy-octanoyl-ACP hydro-lyase (EC 4.2.1.59), no gene assigned.
- 6-methyl-trans-oct-2-enoyl-ACP + H+ + NADH => 6-methyl-octanoyl-ACP + NAD+ in the cytosol. 6-methyl-trans-oct-2-enoyl-ACPNAD+ oxidoreductase (A-specific) (EC 1.3.1.9), no gene assigned.
- 6-methyl-octanoyl-ACP + H+ + Malonyl-[acyl-carrier protein] => 8-methyl-3-oxo-decanoyl-ACP + acyl carrier protein + CO2 in the cytosol. 6-methyl-octanoyl-ACPmalonyl-[acyl-carrier-protein] C-acyltransferase (decarboxylating) (EC 2.3.1.41), encoded by CN47_RS05955 and CN47_RS05930.
- 8-methyl-3-oxo-decanoyl-ACP + H+ + NADPH <=> 8-methyl-3-hydroxy-decanoyl-ACP + NADP+ in the cytosol. 8-methyl-3-oxo-decanoyl-ACPNADP+ oxidoreductase (EC 1.1.1.100), encoded by CN47_RS05950.
- 8-methyl-3-hydroxy-decanoyl-ACP => 8-methyl-trans-dec-2-enoyl-ACP + H2O in the cytosol. 8-methyl-3-hydroxy-decanoyl-ACP hydro-lyase (EC 4.2.1.59), no gene assigned.
- 8-methyl-trans-dec-2-enoyl-ACP + H+ + NADH => 8-methyl-decanoyl-ACP + NAD+ in the cytosol. 8-methyl-trans-dec-2-enoyl-ACPNAD+ oxidoreductase (A-specific) (EC 1.3.1.9), no gene assigned.
- 8-methyl-decanoyl-ACP + H+ + Malonyl-[acyl-carrier protein] => 10-methyl-3-oxo-dodecanoyl-ACP + acyl carrier protein + CO2 in the cytosol. 8-methyl-decanoyl-ACPmalonyl-[acyl-carrier-protein] C-acyltransferase (decarboxylating) (EC 2.3.1.41), encoded by CN47_RS05930 and CN47_RS05955.
- 10-methyl-3-oxo-dodecanoyl-ACP + H+ + NADPH <=> 10-methyl-3-hydroxy-dodecanoyl-ACP + NADP+ in the cytosol. 10-methyl-3-oxo-dodecanoyl-ACPNADP+ oxidoreductase (EC 1.1.1.100), encoded by CN47_RS05950.
- 10-methyl-3-hydroxy-dodecanoyl-ACP => 10-methyl-trans-dodec-2-enoyl-ACP + H2O in the cytosol. 10-methyl-3-hydroxy-dodecanoyl-ACP hydro-lyase (EC 4.2.1.59), no gene assigned.
- 10-methyl-trans-dodec-2-enoyl-ACP + H+ + NADPH => 10-methyl-dodecanoyl-ACP + NADP+ in the cytosol. 10mtddec2eACP[c][e]:nad[c]P+ oxidoreductase (A-specific) (EC 1.3.1.10), no gene assigned.
- 10-methyl-dodecanoyl-ACP + H+ + Malonyl-[acyl-carrier protein] => 12-methyl-3-oxo-tetra-decanoyl-ACP + acyl carrier protein + CO2 in the cytosol. 10-methyl-dodecanoyl-ACPmalonyl-[acyl-carrier-protein] C-acyltransferase (decarboxylating) (EC 2.3.1.41), encoded by CN47_RS05930 and CN47_RS05955.
- 12-methyl-3-oxo-tetra-decanoyl-ACP + H+ + NADPH <=> 12-methyl-3-hydroxy-tetra-decanoyl-ACP + NADP+ in the cytosol. 12-methyl-3-oxo-tetra-decanoyl-ACPNADP+ oxidoreductase (EC 1.1.1.100), encoded by CN47_RS05950.
- 12-methyl-3-hydroxy-tetra-decanoyl-ACP => 12-methyl-trans-tetra-dec-2-enoyl-ACP + H2O in the cytosol. 12-methyl-3-hydroxy-tetra-decanoyl-ACP hydro-lyase (EC 4.2.1.59), no gene assigned.
- 12-methyl-trans-tetra-dec-2-enoyl-ACP + H+ + NADH => 12-methyl-tetra-decanoyl-ACP + NAD+ in the cytosol. 12-methyl-trans-tetra-dec-2-enoyl-ACPNAD+ oxidoreductase (A-specific) (EC 1.3.1.9), no gene assigned.
- 12-methyl-tetra-decanoyl-ACP + H+ + Malonyl-[acyl-carrier protein] => 14-methyl-3-oxo-hexa-decanoyl-ACP + acyl carrier protein + CO2 in the cytosol. 12-methyl-tetra-decanoyl-ACPmalonyl-[acyl-carrier-protein] C-acyltransferase (decarboxylating) (EC 2.3.1.41), encoded by CN47_RS05930 and CN47_RS05955.
- 14-methyl-3-oxo-hexa-decanoyl-ACP + H+ + NADPH <=> 14-methyl-3-hydroxy-hexa-decanoyl-ACP + NADP+ in the cytosol. 14-methyl-3-oxo-hexa-decanoyl-ACPNADP+ oxidoreductase (EC 1.1.1.100), encoded by CN47_RS05950.
- 14-methyl-3-hydroxy-hexa-decanoyl-ACP => 14-methyl-trans-hexa-dec-2-enoyl-ACP + H2O in the cytosol. 14-methyl-3-hydroxy-hexa-decanoyl-ACP hydro-lyase (EC 4.2.1.59), no gene assigned.
- 14-methyl-trans-hexa-dec-2-enoyl-ACP + H+ + NADPH => 14-methyl-hexa-decanoyl-ACP + NADP+ in the cytosol. 14mtpalm2eACP[c][e]:nad[c]P+ oxidoreductase (A-specific) (EC 1.3.1.10), no gene assigned.
- 4-methyl-pentanoyl-ACP + H+ + Malonyl-[acyl-carrier protein] => 6-methyl-3-oxo-heptanoyl-ACP + acyl carrier protein + CO2 in the cytosol. 4-methyl-pentanoyl-ACPmalonyl-[acyl-carrier-protein] C-acyltransferase (decarboxylating) (EC 2.3.1.41), encoded by CN47_RS05955 and CN47_RS05930.
- 6-methyl-3-oxo-heptanoyl-ACP + H+ + NADPH <=> 6-methyl-3-hydroxy-heptanoyl-ACP + NADP+ in the cytosol. 6-methyl-3-oxo-heptanoyl-ACPNADP+ oxidoreductase (EC 1.1.1.100), encoded by CN47_RS05950.
- 6-methyl-heptanoyl-ACP + H+ + Malonyl-[acyl-carrier protein] => 8-methyl-3-oxo-nonanoyl-ACP + acyl carrier protein + CO2 in the cytosol. 6-methyl-heptanoyl-ACPmalonyl-[acyl-carrier-protein] C-acyltransferase (decarboxylating) (EC 2.3.1.41), encoded by CN47_RS05955 and CN47_RS05930.
- 8-methyl-3-oxo-nonanoyl-ACP + H+ + NADPH <=> 8-methyl-3-hydroxy-nonanoyl-ACP + NADP+ in the cytosol. 8-methyl-3-oxo-nonanoyl-ACPNADP+ oxidoreductase (EC 1.1.1.100), encoded by CN47_RS05950.
- 8-methyl-nonanoyl-ACP + H+ + Malonyl-[acyl-carrier protein] => 10-methyl-3-oxo-undecanoyl-ACP + acyl carrier protein + CO2 in the cytosol. 8-methyl-nonanoyl-ACPmalonyl-[acyl-carrier-protein] C-acyltransferase (decarboxylating) (EC 2.3.1.41), encoded by CN47_RS05955 and CN47_RS05930.
- 10-methyl-3-oxo-undecanoyl-ACP + H+ + NADPH <=> 10-methyl-3-hydroxy-undecanoyl-ACP + NADP+ in the cytosol. 10-methyl-3-oxo-undecanoyl-ACPNADP+ oxidoreductase (EC 1.1.1.100), encoded by CN47_RS05950.
- Acetyl-ACP + H+ + Malonyl-[acyl-carrier protein] => acyl carrier protein + Acetoacetyl-ACP + CO2 in the cytosol. beta-ketoacyl-ACP synthase (EC 2.3.1.41), encoded by CN47_RS05955 and CN47_RS05930.
- Acetoacetyl-ACP + H+ + NADPH <=> (3R)-3-Hydroxyacyl-[acyl-carrier protein] + NADP+ in the cytosol. 3-oxoacyl-[acyl-carrier-protein] reductase (n-C4:0) (EC 1.1.1.100), encoded by CN47_RS05950.
- (3R)-3-Hydroxyacyl-[acyl-carrier protein] => But-2-enoyl-[acyl-carrier protein] + H2O in the cytosol. 3-hydroxyacyl-[acyl-carrier-protein] dehydratase (n-C4:0) (EC 4.2.1.59), no gene assigned.
- But-2-enoyl-[acyl-carrier protein] + H+ + NADH => Butyryl-ACP (n-C4:0ACP) + NAD+ in the cytosol. enoyl-[acyl-carrier-protein] reductase (NADH) (n-C4:0) (EC 1.3.1.9), no gene assigned.
- Butyryl-ACP (n-C4:0ACP) + H+ + Malonyl-[acyl-carrier protein] => 3-Oxohexanoyl-[acyl-carrier protein] + acyl carrier protein + CO2 in the cytosol. 3-oxoacyl-[acyl-carrier-protein] synthase (n-C6:0) (EC 2.3.1.41), encoded by CN47_RS05955 and CN47_RS05930.
- 3-Oxohexanoyl-[acyl-carrier protein] + H+ + NADPH <=> (R)-3-Hydroxyhexanoyl-[acyl-carrier protein] + NADP+ in the cytosol. 3-oxoacyl-[acyl-carrier-protein] reductase (n-C6:0) (EC 1.1.1.100), encoded by CN47_RS05950.
- (R)-3-Hydroxyhexanoyl-[acyl-carrier protein] => H2O + trans-Hex-2-enoyl-[acyl-carrier protein] in the cytosol. 3-hydroxyacyl-[acyl-carrier-protein] dehydratase (n-C6:0) (EC 4.2.1.59), no gene assigned.
- H+ + NADH + trans-Hex-2-enoyl-[acyl-carrier protein] => Hexanoyl-ACP (n-C6:0ACP) + NAD+ in the cytosol. enoyl-[acyl-carrier-protein] reductase (NADH) (n-C6:0) (EC 1.3.1.9), no gene assigned.
- H+ + Hexanoyl-ACP (n-C6:0ACP) + Malonyl-[acyl-carrier protein] => 3-Oxooctanoyl-[acyl-carrier protein] + acyl carrier protein + CO2 in the cytosol. 3-oxoacyl-[acyl-carrier-protein] synthase (n-C8:0) (EC 2.3.1.41), encoded by CN47_RS05955 and CN47_RS05930.
- 3-Oxooctanoyl-[acyl-carrier protein] + H+ + NADPH <=> (R)-3-Hydroxyoctanoyl-[acyl-carrier protein] + NADP+ in the cytosol. 3-oxoacyl-[acyl-carrier-protein] reductase (n-C8:0) (EC 1.1.1.100), encoded by CN47_RS05950.
- (R)-3-Hydroxyoctanoyl-[acyl-carrier protein] => H2O + trans-Oct-2-enoyl-[acyl-carrier protein] in the cytosol. 3-hydroxyacyl-[acyl-carrier-protein] dehydratase (n-C8:0) (EC 4.2.1.59), no gene assigned.
- H+ + NADH + trans-Oct-2-enoyl-[acyl-carrier protein] => NAD+ + Octanoyl-ACP (n-C8:0ACP) in the cytosol. enoyl-[acyl-carrier-protein] reductase (NADH) (n-C8:0) (EC 1.3.1.9), no gene assigned.
- H+ + Malonyl-[acyl-carrier protein] + Octanoyl-ACP (n-C8:0ACP) => 3-Oxodecanoyl-[acyl-carrier protein] + acyl carrier protein + CO2 in the cytosol. 3-oxoacyl-[acyl-carrier-protein] synthase (n-C10:0) (EC 2.3.1.41), encoded by CN47_RS05930 and CN47_RS05955.
- 3-Oxodecanoyl-[acyl-carrier protein] + H+ + NADPH <=> (R)-3-Hydroxydecanoyl-[acyl-carrier protein] + NADP+ in the cytosol. 3-oxoacyl-[acyl-carrier-protein] reductase (n-C10:0) (EC 1.1.1.100), encoded by CN47_RS05950.
- (R)-3-Hydroxydecanoyl-[acyl-carrier protein] => H2O + trans-Dec-2-enoyl-[acyl-carrier protein] in the cytosol. 3-hydroxyacyl-[acyl-carrier-protein] dehydratase (n-C10:0) (EC 4.2.1.59), no gene assigned.
- H+ + NADH + trans-Dec-2-enoyl-[acyl-carrier protein] => Decanoyl-ACP (n-C10:0ACP) + NAD+ in the cytosol. enoyl-[acyl-carrier-protein] reductase (NADH) (n-C10:0) (EC 1.3.1.9), no gene assigned.
- Decanoyl-ACP (n-C10:0ACP) + H+ + Malonyl-[acyl-carrier protein] => 3-Oxododecanoyl-[acyl-carrier protein] + acyl carrier protein + CO2 in the cytosol. 3-oxoacyl-[acyl-carrier-protein] synthase (n-C12:0) (EC 2.3.1.41), encoded by CN47_RS05955 and CN47_RS05930.
- 3-Oxododecanoyl-[acyl-carrier protein] + H+ + NADPH <=> (R)-3-Hydroxydodecanoyl-[acyl-carrier protein] + NADP+ in the cytosol. 3-oxoacyl-[acyl-carrier-protein] reductase (n-C12:0) (EC 1.1.1.100), encoded by CN47_RS05950.
- (R)-3-Hydroxydodecanoyl-[acyl-carrier protein] => H2O + trans-Dodec-2-enoyl-[acyl-carrier protein] in the cytosol. 3-hydroxyacyl-[acyl-carrier-protein] dehydratase (n-C12:0) (EC 4.2.1.59), no gene assigned.
- H+ + NADH + trans-Dodec-2-enoyl-[acyl-carrier protein] => Dodecanoyl-ACP (n-C12:0ACP) + NAD+ in the cytosol. enoyl-[acyl-carrier-protein] reductase (NADH) (n-C12:0) (EC 1.3.1.9), no gene assigned.
- Dodecanoyl-ACP (n-C12:0ACP) + H+ + Malonyl-[acyl-carrier protein] => 3-Oxotetradecanoyl-[acyl-carrier protein] + acyl carrier protein + CO2 in the cytosol. 3-oxoacyl-[acyl-carrier-protein] synthase (n-C14:0) (EC 2.3.1.41), encoded by CN47_RS05930 and CN47_RS05955.
- 3-Oxotetradecanoyl-[acyl-carrier protein] + H+ + NADPH <=> (R)-3-Hydroxytetradecanoyl-[acyl-carrier protein] + NADP+ in the cytosol. 3-oxoacyl-[acyl-carrier-protein] reductase (n-C14:0) (EC 1.1.1.100), encoded by CN47_RS05950.
- (R)-3-Hydroxytetradecanoyl-[acyl-carrier protein] => H2O + trans-Tetradec-2-enoyl-[acyl-carrier protein] in the cytosol. 3-hydroxyacyl-[acyl-carrier-protein] dehydratase (n-C14:0) (EC 4.2.1.59), no gene assigned.
- H+ + NADH + trans-Tetradec-2-enoyl-[acyl-carrier protein] => Myristoyl-ACP (n-C14:0ACP) + NAD+ in the cytosol. enoyl-[acyl-carrier-protein] reductase (NADH) (n-C14:0) (EC 1.3.1.9), no gene assigned.
- H+ + Malonyl-[acyl-carrier protein] + Myristoyl-ACP (n-C14:0ACP) => 3-Oxohexadecanoyl-[acyl-carrier protein] + acyl carrier protein + CO2 in the cytosol. 3-oxoacyl-[acyl-carrier-protein] synthase (n-C16:0) (EC 2.3.1.41), encoded by CN47_RS05930 and CN47_RS05955.
- 3-Oxohexadecanoyl-[acyl-carrier protein] + H+ + NADPH <=> R-3-hydroxypalmitoyl-[acyl-carrier protein] + NADP+ in the cytosol. 3-oxoacyl-[acyl-carrier-protein] reductase (n-C16:0) (EC 1.1.1.100), encoded by CN47_RS05950.
- R-3-hydroxypalmitoyl-[acyl-carrier protein] => H2O + trans-Hexadec-2-enoyl-[acyl-carrier protein] in the cytosol. 3-hydroxyacyl-[acyl-carrier-protein] dehydratase (n-C16:0) (EC 4.2.1.59), no gene assigned.
- H+ + NADH + trans-Hexadec-2-enoyl-[acyl-carrier protein] => NAD+ + Palmitoyl-ACP (n-C16:0ACP) in the cytosol. enoyl-[acyl-carrier-protein] reductase (NADH) (n-C16:0) (EC 1.3.1.9), no gene assigned.
- H+ + Malonyl-[acyl-carrier protein] + Palmitoyl-ACP (n-C16:0ACP) => 3-Oxooctadecanoyl-[acyl-carrier protein] + acyl carrier protein + CO2 in the cytosol. 3-oxoacyl-[acyl-carrier-protein] synthase (n-C18:0) (EC 2.3.1.41), encoded by CN47_RS05930 and CN47_RS05955.
- 3-Oxooctadecanoyl-[acyl-carrier protein] + H+ + NADPH <=> (R)-3-Hydroxyoctadecanoyl-[acyl-carrier protein] + NADP+ in the cytosol. 3-oxoacyl-[acyl-carrier-protein] reductase (n-C18:0) (EC 1.1.1.100), encoded by CN47_RS05950.
- (R)-3-Hydroxyoctadecanoyl-[acyl-carrier protein] => H2O + trans-octadec-2-enoyl-[acyl-carrier protein] in the cytosol. 3-hydroxyacyl-[acyl-carrier-protein] dehydratase (n-C18:0) (EC 4.2.1.59), no gene assigned.
- H+ + NADH + trans-octadec-2-enoyl-[acyl-carrier protein] => NAD+ + Octadecanoyl-ACP (n-C18:0ACP) in the cytosol. enoyl-[acyl-carrier-protein] reductase (NADH) (n-C18:0) (EC 1.3.1.9), no gene assigned.

Genes: CN47_RS05950, CN47_RS05930, CN47_RS05955